Other Amino Acid Metabolism in Saccharomyces cerevisiae S288C
Subsystem of iMM904 (lolmomarchal/BMI_206_project), a genome-scale metabolic model of Saccharomyces cerevisiae S288C. It holds 13 reactions and 19 genes.

- 4-ammoniobutanal + water + NAD(1-) → gamma-aminobutyric acid + 2 hydron + NADH(2-) in the mitochondrion. Aminobutyraldehyde dehydrogenase mitochondrial (EC 1.2.1.19), encoded by ALD4 [YOR374W] or ALD5 [YER073W]. Rhea 19105.
- N-acetylputrescinium + water + dioxygen → hydrogen peroxide + 4-acetamidobutanal + ammonium in the cytosol. N acetylputrescine oxygen oxireductase deaminating (EC 1.4.3.4), no gene assigned. Rhea 70283.
- water + 4-acetamidobutanal + NAD(1-) → 4-acetamidobutanoate + 2 hydron + NADH(2-) in the cytosol. N4 AcetylaminobutanalNAD oxidoreductase (EC 1.2.1.3), no gene assigned. Rhea 31231.
- 4-acetamidobutanoate + water → gamma-aminobutyric acid + acetate in the cytosol. 4 acetamidobutyrate deacetylase (EC 3.5.1.63), no gene assigned. Rhea 15897.
- glutathione disulfide(2-) + hydron + NADPH(4-) → 2 glutathionate(1-) + NADP(3-) in the cytosol. glutathione oxidoreductase (EC 1.8.1.7), encoded by (GLR1 [YPL091W] and GRX2 [YDR513W]) or (GLR1 [YPL091W] and GRX1 [YCL035C]) or (GLR1 [YPL091W] and GRX3 [YDR098C]) or (GLR1 [YPL091W] and GRX4 [YER174C]). Rhea 11740.
- 2 glutathionate(1-) + hydrogen peroxide ⇌ glutathione disulfide(2-) + 2 water in the cytosol. glutathione peridoxase (EC 1.11.1.9), encoded by GRX2 [YDR513W] or GRX1 [YCL035C] or GPX2 [YBR244W] or HYR1 [YIR037W] or GPX1 [YKL026C]. Rhea 16833.
- L-alanine + glutathionate(1-) → L-cysteinylglycine zwitterion + gamma-Glu-Ala(1-) in the cytosol. g glutamyltransferase (EC 2.3.2.2), encoded by ECM38 [YLR299W].
- Glycylpeptide + myristoyl-CoA(4-) → coenzyme A(4-) + N Tetradecanoylglycylpeptide in the cytosol. glycylpeptide N tetradecanoyltransferase (EC 2.3.1.97), encoded by NMT1 [YLR195C].
- alpha-aminopropiononitrile(1+) + 2 water → L-alanine + ammonium in the cytosol. nitrilase (EC 3.5.5.1), encoded by NIT1 [YIL164C] or NIT2 [YJL126W] or NIT3 [YLR351C].
- gamma-amino-gamma-cyanobutanoic acid + 2 water → L-glutamate(1-) + ammonium in the cytosol. nitrilase (EC 3.5.5.1), encoded by NIT1 [YIL164C] or NIT3 [YLR351C] or NIT2 [YJL126W].
- ATP(4-) + L-cysteine zwitterion + L-glutamate(1-) → ADP(3-) + L-gamma-glutamyl-L-cysteinate(1-) + hydron + hydrogenphosphate in the cytosol. gamma-glutamylcysteine synthetase (EC 6.3.2.2), encoded by GSH1 [YJL101C]. Rhea 13285.
- ATP(4-) + L-gamma-glutamyl-L-cysteinate(1-) + glycine → ADP(3-) + glutathionate(1-) + hydron + hydrogenphosphate in the cytosol. glutathione synthetase (EC 6.3.2.3), encoded by GSH2 [YOL049W]. Rhea 13557.
- acetyl-CoA(4-) + Peptide → Nalpha Acetylpeptide + coenzyme A(4-) + hydron in the cytosol. Peptide alpha N acetyltransferase (EC 2.3.1.88), encoded by NAT1 [YDL040C] or NAT2 [YGR147C].

Genes: ALD4, ALD5, NMT1, GSH1, GLR1, GRX2, GRX1, GRX3, GRX4, GPX2, HYR1, GPX1, GSH2, ECM38, NIT1, NIT2, NIT3, NAT1, NAT2